One subsystem of Cecum.out.p_ctg.gfa.seq.fa.len.linear.fa.bin.852 (ParkinsonLab/ChickenGIT_modeling), a genome-scale metabolic model of an organism or community that the file does not name: 7 reactions and 5 genes.

1. hydrogen-carbonate:L-glutamine amido-ligase (ADP-forming, carbamate-phosphorylating), EC 6.3.5.5, 2.7.2.9
   H2O + 2 ATP + L-Glutamine + H2CO3 -> 2 ADP + Phosphate + 2 H+ + Carbamoylphosphate + L-Glutamate  (cytosol)
   Genes: sequence_2_638615_639715 and sequence_2_639740_642910
   KEGG R00575; MetaNetX MNXR96485

2. Carbamoyl-phosphate:L-aspartate carbamoyltransferase, EC 2.1.3.2
   Carbamoylphosphate + L-Aspartate <-> Phosphate + H+ + N-Carbamoyl-L-aspartate  (cytosol)
   KEGG R01397; MetaNetX MNXR96080

3. (S)-Dihydroorotate amidohydrolase, EC 3.5.2.3
   H2O + S-Dihydroorotate <-> H+ + N-Carbamoyl-L-aspartate  (cytosol)
   Genes: sequence_2_634063_635190
   KEGG R01993; MetaNetX MNXR97428

4. Orotidine-5'-phosphate:diphosphate phospho-alpha-D-ribosyl-transferase, EC 2.4.2.10
   PRPP + Orotate -> H+ + PPi + Orotidylic acid  (cytosol)
   Genes: sequence_2_637967_638533
   KEGG R01870; MetaNetX MNXR102231

5. orotidine-5'-phosphate carboxy-lyase (UMP-forming), EC 4.1.1.23
   H+ + Orotidylic acid -> CO2 + UMP  (cytosol)
   Genes: sequence_2_635270_636097
   KEGG R00965; MetaNetX MNXR102190

6. rxn07456, EC 6.3.5.5, 2.7.2.9
   2 ATP + NH3 + H2CO3 -> 2 ADP + Phosphate + 2 H+ + Carbamoylphosphate  (cytosol)
   Genes: sequence_2_638615_639715 and sequence_2_639740_642910
   KEGG R07641; MetaNetX MNXR96486

7. 5-fluorouridine monophosphate:diphosphate phospho-alpha-D-ribosyl-transferase, EC 2.4.2.10
   PRPP + 5-FU -> PPi + 5-Fluorouridine monophosphate  (cytosol)
   Genes: sequence_2_637967_638533
   KEGG R08231; MetaNetX MNXR95071

Subsystem: UMP biosynthesis I